Antarctobacter_heliothermus (AuReMe/HoloInteract): ppGpp biosynthesis
Organism: Antarctobacter heliothermus
6 reactions and 5 genes.
The model file names no subsystems; reactions are grouped by the subsystem or pathway that their identifiers have in BiGG, VMH, KEGG or MetaCyc, so a group may be only a fragment of its pathway.

reaction | equation | compartment | EC | gene rule | PMID
ATP:GTP 3'-pyrophosphotransferase | ATP + GTP -> pppGpp + AMP + H+ | cytosol | - | BSI__Pflu_U_BE1__k141_108349_9 | -
guanosine 3'-diphosphate 5'-triphosphate 3'-diphosphatase | pppGpp + H2O -> GTP + diphosphate | cytosol | - | BSI__Pflu_U_BE1__k141_108349_9 | -
Guanosine 3'-diphosphate 5'-triphosphate 5'-phosphohydrolase | H2O + pppGpp -> H+ + phosphate + ppGpp | cytosol | - | (BSI__Pflu_U_BE1__k141_131547_8) or (BSI__Pflu_U_BE1__k141_84718_8) or (BSI__Pflu_U_BE1__k141_101976_6) | -
Guanosine-3',5'-bis(diphosphate) 3'-pyrophosphohydrolase | ppGpp + H2O -> diphosphate + GDP | cytosol | - | BSI__Pflu_U_BE1__k141_108349_9 | -
GDP diphosphokinase | ATP + GDP -> AMP + ppGpp + H+ | cytosol | - | BSI__Pflu_U_BE1__k141_108349_9 | -
ATP:nucleoside-diphosphate phosphatransferase | ATP + GDP -> ADP + GTP | cytosol | - | BSI__Pflu_U_BE1__k141_140843_9 | -